Pentose phosphate pathway in Gardnerella vaginalis 0288E
Subsystem of 698952.3 (emmamglass/bacterialvaginosis_interactions), a genome-scale metabolic model of Gardnerella vaginalis 0288E. It holds 16 reactions and 23 genes.
The model file names no subsystems; reactions are grouped by the subsystem or pathway that their identifiers have in BiGG, VMH, KEGG or MetaCyc, so a group may be only a fragment of its pathway.
The model names genes by KEGG entries, such as gvg:HMPREF0421_21326. These are probably homologs, not this organism's own genes.

- NADP + beta-D-Glucose 6-phosphate <=> 6-phospho-D-glucono-1-5-lactone + NADPH + H+ in the cytosol. 6-phosphoglucose dehydrogenase (EC 1.1.1.49), encoded by gvg:HMPREF0421_21326.
- H2O + 6-phospho-D-glucono-1-5-lactone <=> H+ + 6-Phospho-D-gluconate in the cytosol. 6-Phosphogluconolactonase (EC 3.1.1.31), encoded by gvg:HMPREF0421_21328.
- 6-Phospho-D-gluconate + NADP <=> D-Ribulose5-phosphate + NADPH + CO2 in the cytosol. Phosphogluconate Dehydrogenase (Decarboxylating) (EC 1.1.1.351, 1.1.1.44), encoded by gvg:HMPREF0421_20299 or snu:SPNA45_01674 or gvg:HMPREF0421_21329.
- ribose-5-phosphate <=> D-Ribulose5-phosphate in the cytosol. 5-phosphoribose isomerase (EC 5.3.1.6), encoded by gvg:HMPREF0421_20386.
- D-Ribulose5-phosphate <=> D-Xylulose5-phosphate in the cytosol. Erythrose-4-Phosphate Epimerase (EC 5.1.3.1), encoded by gvh:HMPREF9231_0758.
- D-Xylulose5-phosphate + alpha-D-Ribose 5-phosphate <=> Sedoheptulose7-phosphate + Glyceraldehyde3-phosphate in the cytosol. Transketolase (EC 2.2.1.1), encoded by gva:HMPREF0424_0902 or apv:Apar_0129.
- deoxyribose-5-phosphate <=> Glyceraldehyde3-phosphate + Acetaldehyde in the cytosol. 2-Deoxy-D-Ribose-5-Phosphate Acetaldehyde-Lyase (D-Glyceraldehyde-3-Phosphate-Forming) (EC 4.1.2.4), encoded by gvh:HMPREF9231_0152.
- D-Xylulose5-phosphate + D-Erythrose4-phosphate <=> 6-O-phosphonato-beta-D-fructofuranose + Glyceraldehyde3-phosphate in the cytosol. D-Fructose 6-phosphate:D-glyceraldehyde-3-phosphate glycolaldehyde transferase (EC 2.2.1.1), encoded by gva:HMPREF0424_0902 or apv:Apar_0129.
- Glyceraldehyde3-phosphate + Sedoheptulose7-phosphate <=> D-fructose-6-phosphate + D-Erythrose4-phosphate in the cytosol. Transaldolase (EC 2.2.1.2), encoded by gvg:HMPREF0421_20790.
- Phosphate + D-Xylulose5-phosphate => H2O + Glyceraldehyde3-phosphate + Acetylphosphate in the cytosol. D-Xylulose 5-Phosphate D-Glyceraldehyde-3-Phosphate-Lyase (Adding Phosphate; Acetyl-Phosphate-Forming) (EC 4.1.2.22, 4.1.2.9), encoded by gvg:HMPREF0421_20576.
- GLCN + ATP <=> ADP + H+ + 6-Phospho-D-gluconate in the cytosol. Gluconokinase (EC 2.7.1.12), encoded by gvg:HMPREF0421_20297.
- ATP + D-Ribose <=> ADP + H+ + ribose-5-phosphate in the cytosol. Ribokinase (EC 2.7.1.15), encoded by gvh:HMPREF9231_0149 or mbj:KQ51_01759 or gvh:HMPREF9231_0080 or gvh:HMPREF9231_0377 or phau:PH4a_17015.
- ATP + ribose-5-phosphate <=> AMP + H+ + PRPP in the cytosol. 5-phosphoribose pyrophosphorylase (EC 2.7.6.1), encoded by gvg:HMPREF0421_20861 or gvg:HMPREF0421_21160.
- Ribose 1-phosphate <=> alpha-D-Ribose 5-phosphate in the cytosol. Phosphoglucomutase (EC 5.4.2.2, 5.4.2.7), encoded by stur:STURON_00823 or jaz:YQ44_22100 or gvh:HMPREF9231_1168.
- deoxyribose-1-phosphate <=> deoxyribose-5-phosphate in the cytosol. 2-Deoxy-D-ribose 1-phosphate 1,5-phosphomutase (EC 5.4.2.7), encoded by jaz:YQ44_22100.
- ADP + H+ + deoxyribose-5-phosphate <=> Thyminose + ATP in the cytosol. Deoxyribokinase (EC 2.7.1.15), encoded by gvh:HMPREF9231_0149 or mbj:KQ51_01759 or gvh:HMPREF9231_0080 or gvh:HMPREF9231_0377 or phau:PH4a_17015.